Organism: Saccharomyces cerevisiae
Category: Metabolite Pathway / Metabolic

Description
The biosynthesis of cardiolipin (CL) begins in the endoplasmic reticulum. Glycerone phosphate interacts with an NADPH resulting in the release of NADP and glycerol 3-phosphate. Glycerol 3-phosphate reacts with glycerol-3-phosphate O-acyltransferase resulting in the release of 1-acyl-sn-glycerol 3-phosphate (lysophosphatidic acid or LysoPA). The resulting compound reacts with an acyl-CoA via lysophosphatidate acyltransferase, resulting in the release of a phosphatidic acid (PA or 1,2-diacyl-sn-glycerol 3-phosphate). Phosphatidic acid is transported to the mitochondrial outer membrane. Once in, it gets transported into the mitochondrial inner membrane. The phosphatidic acid reacts with cytidine triphosphate through a phosphatidate cytidyltransferase resulting in the release of a CDP-diacylglycerol (CDP-DG). The resulting compound reacts with a glycerol 3-phosphate through a CDP-diacylglycerol-glycerol-3-phosphate 3-phosphatidyltransferase resulting in the release of cytidine monophosphate and phosphatidylglycerophosphate (PGP). PGP reacts with phosphatidylglycerophosphatase GEP4 resulting in the release of phosphatidylglycerol (PG). PG reacts with a CDP-DG through a cardiolipin synthase resulting in the release of CL and cytidine monophosphate. Cardiolipin remodelling begins with the removal of an acyl chain to form 1-monolysocardiolipin (1-MLCL) via the lipase Cld1p. This is followed by the enzyme Taz1p transferring an acyl chain from a phospholipid (e.g. phosphatidylcholine) to reform cardiolipin.

Steps
1. Hydrogen Ion + Glycerone phosphate + NADPH => NADP + Glycerol 3-phosphate
2. (2E)-Hexadecenoyl-CoA + Glycerol 3-phosphate => Coenzyme A + 1-palmitoylglycerol 3-phosphate; catalyst: Glycerol-3-phosphate O-acyltransferase (GPT2, SCT1)
3. Palmityl-CoA + 1-palmitoylglycerol 3-phosphate => Coenzyme A + PA(12:0/18:1(9Z)); catalyst: oleoyl-CoA: lysophosphatidate acyltransferase (LOA1, ALE1, TGL4, SLC1, TGL5)
4. Transport: PA(12:0/18:1(9Z)) [Endoplasmic Reticulum] => PA(12:0/18:1(9Z)) [Mitochondrial Outer Membrane]; transporter: ERMES COMPLEX (MMM1, MDM12, MDM10, MDM34)
5. Transport: PA(12:0/18:1(9Z)) [Mitochondrial Outer Membrane] => PA(12:0/18:1(9Z)) [Inner Membrane]; transporter: Ups1/Mdm35p heterodimer (UPS1, MDM35)
6. PA(12:0/18:1(9Z)) + Cytidine triphosphate + Hydrogen Ion => CDP-DG(12:0/18:1(9Z)) + Pyrophosphate; catalyst: Phosphatidate cytidylyltransferase (CDS1, TAM41); EC 2.7.7.41
7. CDP-DG(12:0/18:1(9Z)) + Glycerol 3-phosphate => Cytidine monophosphate + Hydrogen Ion + PGP(12:0/18:1(9Z)); catalyst: CDP-diacylglycerol--glycerol-3-phosphate 3-phosphatidyltransferase (PGS1); EC 2.7.8.5
8. Water + PGP(12:0/18:1(9Z)) => Phosphate + PG(12:0/18:1(9Z)); catalyst: Phosphatidylglycerophosphatase GEP4, mitochondrial (GEP4); EC 3.1.3.27
9. CDP-DG(18:1(11Z)/18:1(11Z)) + PG(12:0/18:1(9Z)) => Cytidine monophosphate + Hydrogen Ion + CL(12:0/18:1(9Z)/18:1(11Z)/18:1(11Z)); catalyst: Cardiolipin synthase (CMP-forming) (CRD1); EC 2.7.8.41
10. CL(12:0/18:1(9Z)/18:1(11Z)/18:1(11Z)) => CL(12:0/18:1(9Z)/18:1(11Z)/18:1(11Z)) (the change is not specified)
11. CL(12:0/18:1(9Z)/18:1(11Z)/18:1(11Z)) => 1-MLCL(0:0/16:0/16:0/16:0); catalyst: lipase Cldp1 (CENPK1137D_3078)
12. 1-MLCL(0:0/16:0/16:0/16:0) => 2-MLCL(16:0/16:0/16:0/0:0)
13. 2-MLCL(16:0/16:0/16:0/0:0) => 2-MLCL(16:0/16:0/16:0/0:0) (the change is not specified)
14. 2-MLCL(16:0/16:0/16:0/0:0) => CL(12:0/18:1(9Z)/18:1(11Z)/18:1(11Z)); catalyst: transacylase Taz1p (CENPK1137D_1833)

Proteins
Glycerol-3-phosphate O-acyltransferase 2 (GPT2, P36148); Glycerol-3-phosphate O-acyltransferase 1 (SCT1, P32784); acyl-CoA:lyso-phospholipid acyltransferase (ALE1, Q08548); Probable 1-acyl-sn-glycerol-3-phosphate acyltransferase (SLC1, P33333); Lipase 4 (TGL4, P36165); Lysophosphatidic acid:oleoyl-CoA acyltransferase 1 (LOA1, Q06508); Lipase 5 (TGL5, Q12043); CDP-diacylglycerol--glycerol-3-phosphate 3-phosphatidyltransferase (PGS1, P25578); Phosphatidate cytidylyltransferase, mitochondrial (TAM41, P53230); Phosphatidylglycerophosphatase GEP4, mitochondrial (GEP4, P38812); Protein UPS1, mitochondrial (UPS1, Q05776); Mitochondrial distribution and morphology protein 34 (MDM34, P53083); Phosphatidate cytidylyltransferase (CDS1, P38221); Mitochondrial distribution and morphology protein 35 (MDM35, O60200); Maintenance of mitochondrial morphology protein 1 (MMM1, P41800); Mitochondrial distribution and morphology protein 10 (MDM10, P18409); Mitochondrial distribution and morphology protein 12 (MDM12, Q92328); Cardiolipin synthase (CMP-forming) (CRD1, Q07560); lipase Cldp1 (CENPK1137D_3078, N1P9W4); transacylase Taz1p (CENPK1137D_1833, N1NWI7)

Metabolites
(2E)-Hexadecenoyl-CoA; 1-MLCL(0:0/16:0/16:0/16:0); 1-palmitoylglycerol 3-phosphate; 2-MLCL(16:0/16:0/16:0/0:0); CDP-DG(12:0/18:1(9Z)); CDP-DG(18:1(11Z)/18:1(11Z)); CL(12:0/18:1(9Z)/18:1(11Z)/18:1(11Z)); Coenzyme A; Cytidine monophosphate; Cytidine triphosphate; Glycerol 3-phosphate; Glycerone phosphate; Hydrogen Ion; NADP; NADPH; PA(12:0/18:1(9Z)); PG(12:0/18:1(9Z)); PGP(12:0/18:1(9Z)); Palmityl-CoA; Phosphate; Pyrophosphate; Water

References
PMID 8196651, PMID 7961476, PMID 15210723, PMID 7476212, PMID 8789261, PMID 9169874, PMID 11544256, PMID 8196765, PMID 24374639, PMID 7608137, PMID 1332308, PMID 8972579, PMID 8203164

Pathway: Cardiolipin Biosynthesis CL(12:0/18:1(9Z)/18:1(11Z)/18:1(11Z)) (SMP0007139, PW007997)